Model Exported from COBRA Toolbox (jensenlab/BacterAI): Folate biosynthesis
Organism: an organism or community that the file does not name
9 reactions and 6 genes.
The model file names no subsystems; reactions are grouped by the subsystem or pathway that their identifiers have in BiGG, VMH, KEGG or MetaCyc, so a group may be only a fragment of its pathway.

1. 2-Amino-4-hydroxy-6-(erythro-1,2,3-trihydroxypropyl) (R04620), EC 3.1.3.1
   3 H2O + 7,8-Dihydroneopterin 3-triphosphate → 3 Phosphate + 3 H+ + Dihydroneopterin  (cytosol)
   Genes: SSA_Gap2

2. 2-Amino-4-hydroxy-6-(D-erythro-1,2,3-trihydroxypropyl)-7,8- (R03504), EC 4.1.2.25
   Dihydroneopterin → Glycolaldehyde + 6-hydroxymethyl dihydropterin  (cytosol)
   Genes: SSA_0200

3. ATP:2-amino-4-hydroxy-6-hydroxymethyl-7,8-dihydropteridine (R03503), EC 2.7.6.3
   ATP + 6-hydroxymethyl dihydropterin → AMP + H+ + 7,8-Dihydropterin pyrophosphate  (cytosol)
   Genes: SSA_0200

4. 2-Amino-4-hydroxy-6-hydroxymethyl-7,8-dihydropteridine- (R03067), EC 2.5.1.15
   4-Aminobenzoate + 7,8-Dihydropterin pyrophosphate → PPi + H+ + Dihydropteroate  (cytosol)
   Genes: SSA_0197

5. 7,8-dihydropteroate:L-glutamate ligase (ADP-forming) (R02237), EC 6.3.2.12, 6.3.2.17
   ATP + L-Glutamate + Dihydropteroate → ADP + Phosphate + H+ + Dihydrofolate  (cytosol)
   Genes: SSA_0198 or SSA_2237

6. chorismate:L-glutamine aminotransferase (R01716), EC 2.6.1.85
   L-Glutamine + Chorismate ⇌ L-Glutamate + 4-Amino-4-deoxychorismate  (cytosol)
   Genes: SSA_0413

7. Tetrahydrofolate:L-glutamate gamma-ligase (ADP-forming) (R00942), EC 6.3.2.17
   ATP + L-Glutamate + Tetrahydrofolate → ADP + Phosphate + H+ + THF-L-glutamate  (cytosol)
   Genes: SSA_0198

8. Tetrahydrofolyl-[Glu](n):L-glutamate gamma-ligase (ADP-forming) (R04241), EC 6.3.2.17
   ATP + L-Glutamate + THF-L-glutamate → ADP + Phosphate + H+ + Tetrahydropteroyltri-L-glutamate  (cytosol)
   Genes: SSA_0198

9. 4-amino-4-deoxychorismate pyruvate-lyase (R05553), EC 4.1.3.38
   4-Amino-4-deoxychorismate → Pyruvate + H+ + 4-Aminobenzoate  (cytosol)
   Genes: SSA_0413

Genes: SSA_0198, SSA_0197, SSA_2237, SSA_0200, SSA_Gap2, SSA_0413